Vitamin E metabolism in Homo sapiens (part 1 of 3)
Subsystem of ecModel (SysBioChalmers/EnzymeConstrained_humanModels), a genome-scale metabolic model of Homo sapiens. It holds 360 reactions and 32 genes.

- 13-carboxy-gamma-tocotrienol + ATP + CoA + 3 H+ + H2O + NAD+ + O2 => 11-carboxy-gamma-tocotrienol + AMP + H2O2 + NADH + PPi + propanoyl-CoA in the mitochondria. HMR_6447, no gene assigned.
- 11-carboxy-gamma-tocotrienol + ATP + CoA + H+ + H2O + NAD+ + O2 => pmet_HMR_6448 in the mitochondria. (arm), encoded by ACAA1 or HSD17B10 or HADHA or ACOX3 or ACOT7 or ACOT8 or DECR1 or ACOT2 or ECHS1 or SLC27A1 or HSD17B4 or HADHB or HADH or SLC27A2 or SLC27A3 or AASDH or ACOX1 or ACSF2 or SLC27A4 or ACAA2 or ECI1 or ACSF3 or ACOT4 or ACOT1 or ECI2 or AMACR or DECR2.
- 1.8769e-05 prot_P09110 [extracellular] + pmet_HMR_6448 [mitochondria] => 9-carboxy-gamma-tocotrienol [mitochondria] + acetyl-CoA [mitochondria] + AMP [mitochondria] + H2O2 [mitochondria] + NADH [mitochondria] + PPi [mitochondria]. (No1), encoded by ACAA1.
- 9-carboxy-gamma-tocotrienol + ATP + CoA + 3 H+ + H2O + NAD+ + O2 => pmet_HMR_6450 in the mitochondria. (arm), encoded by ACAA1 or HSD17B10 or HADHA or ACOX3 or ACOT7 or ACOT8 or ACOT2 or ECHS1 or SLC27A1 or HSD17B4 or HADHB or HADH or SLC27A2 or SLC27A3 or AASDH or ACOX1 or ACSF2 or SLC27A4 or ACAA2 or ACSF3 or ACOT4 or ACOT1 or AMACR.
- 1.8769e-05 prot_P09110 [extracellular] + pmet_HMR_6450 [mitochondria] => 7-carboxy-gamma-tocotrienol [mitochondria] + AMP [mitochondria] + H2O2 [mitochondria] + NADH [mitochondria] + PPi [mitochondria] + propanoyl-CoA [mitochondria]. (No1), encoded by ACAA1.
- 7-carboxy-gamma-tocotrienol + ATP + CoA + 3 H+ + H2O + NAD+ + O2 => pmet_HMR_6451 in the mitochondria. (arm), encoded by ACAA1 or HSD17B10 or HADHA or ACOX3 or ACOT7 or ACOT8 or DECR1 or ACOT2 or ECHS1 or SLC27A1 or HSD17B4 or HADHB or HADH or SLC27A2 or SLC27A3 or AASDH or ACOX1 or ACSF2 or SLC27A4 or ACAA2 or ECI1 or ACSF3 or ACOT4 or ACOT1 or ECI2 or AMACR or DECR2.
- 1.8769e-05 prot_P09110 [extracellular] + pmet_HMR_6451 [mitochondria] => 5-carboxy-gamma-chromanol [mitochondria] + acetyl-CoA [mitochondria] + AMP [mitochondria] + H2O2 [mitochondria] + NADH [mitochondria] + PPi [mitochondria]. (No1), encoded by ACAA1.
- 5-carboxy-gamma-chromanol + ATP + CoA + H+ + H2O + NAD+ + O2 => pmet_HMR_6453 in the mitochondria. (arm), encoded by ACAA1 or HSD17B10 or HADHA or ACOX3 or ACOT7 or ACOT8 or ACOT2 or ECHS1 or SLC27A1 or HSD17B4 or HADHB or HADH or SLC27A2 or SLC27A3 or AASDH or ACOX1 or ACSF2 or SLC27A4 or ACAA2 or ACSF3 or ACOT4 or ACOT1 or AMACR.
- 1.8769e-05 prot_P09110 [extracellular] + pmet_HMR_6453 [mitochondria] => AMP [mitochondria] + gamma-carboxyethyl-hydroxychroman [mitochondria] + H2O2 [mitochondria] + NADH [mitochondria] + PPi [mitochondria] + propanoyl-CoA [mitochondria]. (No1), encoded by ACAA1.
- 1.5288e-07 prot_Q99714 [extracellular] + pmet_HMR_6453 [mitochondria] => AMP [mitochondria] + gamma-carboxyethyl-hydroxychroman [mitochondria] + H2O2 [mitochondria] + NADH [mitochondria] + PPi [mitochondria] + propanoyl-CoA [mitochondria]. (No2), encoded by HSD17B10.
- 2.3837e-06 prot_P40939 [extracellular] + pmet_HMR_6453 [mitochondria] => AMP [mitochondria] + gamma-carboxyethyl-hydroxychroman [mitochondria] + H2O2 [mitochondria] + NADH [mitochondria] + PPi [mitochondria] + propanoyl-CoA [mitochondria]. (No3), encoded by HADHA.
- 12.8601 prot_O15254 [extracellular] + pmet_HMR_6453 [mitochondria] => AMP [mitochondria] + gamma-carboxyethyl-hydroxychroman [mitochondria] + H2O2 [mitochondria] + NADH [mitochondria] + PPi [mitochondria] + propanoyl-CoA [mitochondria]. (No4), encoded by ACOX3.
- 8.4175e-07 prot_O00154 [extracellular] + pmet_HMR_6453 [mitochondria] => AMP [mitochondria] + gamma-carboxyethyl-hydroxychroman [mitochondria] + H2O2 [mitochondria] + NADH [mitochondria] + PPi [mitochondria] + propanoyl-CoA [mitochondria]. (No5), encoded by ACOT7.
- 1.5964e-07 prot_O14734 [extracellular] + pmet_HMR_6453 [mitochondria] => AMP [mitochondria] + gamma-carboxyethyl-hydroxychroman [mitochondria] + H2O2 [mitochondria] + NADH [mitochondria] + PPi [mitochondria] + propanoyl-CoA [mitochondria]. (No6), encoded by ACOT8.
- 8.4175e-07 prot_P49753 [extracellular] + pmet_HMR_6453 [mitochondria] => AMP [mitochondria] + gamma-carboxyethyl-hydroxychroman [mitochondria] + H2O2 [mitochondria] + NADH [mitochondria] + PPi [mitochondria] + propanoyl-CoA [mitochondria]. (No7), encoded by ACOT2.
- 4.9017e-08 prot_P30084 [extracellular] + pmet_HMR_6453 [mitochondria] => AMP [mitochondria] + gamma-carboxyethyl-hydroxychroman [mitochondria] + H2O2 [mitochondria] + NADH [mitochondria] + PPi [mitochondria] + propanoyl-CoA [mitochondria]. (No8), encoded by ECHS1.
- 4.6296e-05 prot_Q6PCB7 [extracellular] + pmet_HMR_6453 [mitochondria] => AMP [mitochondria] + gamma-carboxyethyl-hydroxychroman [mitochondria] + H2O2 [mitochondria] + NADH [mitochondria] + PPi [mitochondria] + propanoyl-CoA [mitochondria]. (No9), encoded by SLC27A1.
- 1.4172e-06 prot_P51659 [extracellular] + pmet_HMR_6453 [mitochondria] => AMP [mitochondria] + gamma-carboxyethyl-hydroxychroman [mitochondria] + H2O2 [mitochondria] + NADH [mitochondria] + PPi [mitochondria] + propanoyl-CoA [mitochondria]. (No10), encoded by HSD17B4.
- 1.8769e-05 prot_P55084 [extracellular] + pmet_HMR_6453 [mitochondria] => AMP [mitochondria] + gamma-carboxyethyl-hydroxychroman [mitochondria] + H2O2 [mitochondria] + NADH [mitochondria] + PPi [mitochondria] + propanoyl-CoA [mitochondria]. (No11), encoded by HADHB.
- 1.5288e-07 prot_Q16836 [extracellular] + pmet_HMR_6453 [mitochondria] => AMP [mitochondria] + gamma-carboxyethyl-hydroxychroman [mitochondria] + H2O2 [mitochondria] + NADH [mitochondria] + PPi [mitochondria] + propanoyl-CoA [mitochondria]. (No12), encoded by HADH.
- 0.0095785 prot_O14975 [extracellular] + pmet_HMR_6453 [mitochondria] => AMP [mitochondria] + gamma-carboxyethyl-hydroxychroman [mitochondria] + H2O2 [mitochondria] + NADH [mitochondria] + PPi [mitochondria] + propanoyl-CoA [mitochondria]. (No13), encoded by SLC27A2.
- 4.6296e-05 prot_Q5K4L6 [extracellular] + pmet_HMR_6453 [mitochondria] => AMP [mitochondria] + gamma-carboxyethyl-hydroxychroman [mitochondria] + H2O2 [mitochondria] + NADH [mitochondria] + PPi [mitochondria] + propanoyl-CoA [mitochondria]. (No14), encoded by SLC27A3.
- 4.6296e-05 prot_Q4L235 [extracellular] + pmet_HMR_6453 [mitochondria] => AMP [mitochondria] + gamma-carboxyethyl-hydroxychroman [mitochondria] + H2O2 [mitochondria] + NADH [mitochondria] + PPi [mitochondria] + propanoyl-CoA [mitochondria]. (No15), encoded by AASDH.
- 12.8601 prot_Q15067 [extracellular] + pmet_HMR_6453 [mitochondria] => AMP [mitochondria] + gamma-carboxyethyl-hydroxychroman [mitochondria] + H2O2 [mitochondria] + NADH [mitochondria] + PPi [mitochondria] + propanoyl-CoA [mitochondria]. (No16), encoded by ACOX1.
- 4.6296e-05 prot_Q96CM8 [extracellular] + pmet_HMR_6453 [mitochondria] => AMP [mitochondria] + gamma-carboxyethyl-hydroxychroman [mitochondria] + H2O2 [mitochondria] + NADH [mitochondria] + PPi [mitochondria] + propanoyl-CoA [mitochondria]. (No17), encoded by ACSF2.
- 4.6296e-05 prot_Q6P1M0 [extracellular] + pmet_HMR_6453 [mitochondria] => AMP [mitochondria] + gamma-carboxyethyl-hydroxychroman [mitochondria] + H2O2 [mitochondria] + NADH [mitochondria] + PPi [mitochondria] + propanoyl-CoA [mitochondria]. (No18), encoded by SLC27A4.
- 1.8769e-05 prot_P42765 [extracellular] + pmet_HMR_6453 [mitochondria] => AMP [mitochondria] + gamma-carboxyethyl-hydroxychroman [mitochondria] + H2O2 [mitochondria] + NADH [mitochondria] + PPi [mitochondria] + propanoyl-CoA [mitochondria]. (No19), encoded by ACAA2.
- 4.6296e-05 prot_Q4G176 [extracellular] + pmet_HMR_6453 [mitochondria] => AMP [mitochondria] + gamma-carboxyethyl-hydroxychroman [mitochondria] + H2O2 [mitochondria] + NADH [mitochondria] + PPi [mitochondria] + propanoyl-CoA [mitochondria]. (No20), encoded by ACSF3.
- 8.4175e-07 prot_Q8N9L9 [extracellular] + pmet_HMR_6453 [mitochondria] => AMP [mitochondria] + gamma-carboxyethyl-hydroxychroman [mitochondria] + H2O2 [mitochondria] + NADH [mitochondria] + PPi [mitochondria] + propanoyl-CoA [mitochondria]. (No21), encoded by ACOT4.
- 8.4175e-07 prot_Q86TX2 [extracellular] + pmet_HMR_6453 [mitochondria] => AMP [mitochondria] + gamma-carboxyethyl-hydroxychroman [mitochondria] + H2O2 [mitochondria] + NADH [mitochondria] + PPi [mitochondria] + propanoyl-CoA [mitochondria]. (No22), encoded by ACOT1.
- 4.5612e-06 prot_Q9UHK6 [extracellular] + pmet_HMR_6453 [mitochondria] => AMP [mitochondria] + gamma-carboxyethyl-hydroxychroman [mitochondria] + H2O2 [mitochondria] + NADH [mitochondria] + PPi [mitochondria] + propanoyl-CoA [mitochondria]. (No23), encoded by AMACR.
- 1.5288e-07 prot_Q99714 [extracellular] + pmet_HMR_6451 [mitochondria] => 5-carboxy-gamma-chromanol [mitochondria] + acetyl-CoA [mitochondria] + AMP [mitochondria] + H2O2 [mitochondria] + NADH [mitochondria] + PPi [mitochondria]. (No2), encoded by HSD17B10.
- 2.3837e-06 prot_P40939 [extracellular] + pmet_HMR_6451 [mitochondria] => 5-carboxy-gamma-chromanol [mitochondria] + acetyl-CoA [mitochondria] + AMP [mitochondria] + H2O2 [mitochondria] + NADH [mitochondria] + PPi [mitochondria]. (No3), encoded by HADHA.
- 12.8601 prot_O15254 [extracellular] + pmet_HMR_6451 [mitochondria] => 5-carboxy-gamma-chromanol [mitochondria] + acetyl-CoA [mitochondria] + AMP [mitochondria] + H2O2 [mitochondria] + NADH [mitochondria] + PPi [mitochondria]. (No4), encoded by ACOX3.
- 8.4175e-07 prot_O00154 [extracellular] + pmet_HMR_6451 [mitochondria] => 5-carboxy-gamma-chromanol [mitochondria] + acetyl-CoA [mitochondria] + AMP [mitochondria] + H2O2 [mitochondria] + NADH [mitochondria] + PPi [mitochondria]. (No5), encoded by ACOT7.
- 1.5964e-07 prot_O14734 [extracellular] + pmet_HMR_6451 [mitochondria] => 5-carboxy-gamma-chromanol [mitochondria] + acetyl-CoA [mitochondria] + AMP [mitochondria] + H2O2 [mitochondria] + NADH [mitochondria] + PPi [mitochondria]. (No6), encoded by ACOT8.
- 6.4094e-05 prot_Q16698 [extracellular] + pmet_HMR_6451 [mitochondria] => 5-carboxy-gamma-chromanol [mitochondria] + acetyl-CoA [mitochondria] + AMP [mitochondria] + H2O2 [mitochondria] + NADH [mitochondria] + PPi [mitochondria]. (No7), encoded by DECR1.
- 8.4175e-07 prot_P49753 [extracellular] + pmet_HMR_6451 [mitochondria] => 5-carboxy-gamma-chromanol [mitochondria] + acetyl-CoA [mitochondria] + AMP [mitochondria] + H2O2 [mitochondria] + NADH [mitochondria] + PPi [mitochondria]. (No8), encoded by ACOT2.
- 4.9017e-08 prot_P30084 [extracellular] + pmet_HMR_6451 [mitochondria] => 5-carboxy-gamma-chromanol [mitochondria] + acetyl-CoA [mitochondria] + AMP [mitochondria] + H2O2 [mitochondria] + NADH [mitochondria] + PPi [mitochondria]. (No9), encoded by ECHS1.
- 4.6296e-05 prot_Q6PCB7 [extracellular] + pmet_HMR_6451 [mitochondria] => 5-carboxy-gamma-chromanol [mitochondria] + acetyl-CoA [mitochondria] + AMP [mitochondria] + H2O2 [mitochondria] + NADH [mitochondria] + PPi [mitochondria]. (No10), encoded by SLC27A1.
- 1.4172e-06 prot_P51659 [extracellular] + pmet_HMR_6451 [mitochondria] => 5-carboxy-gamma-chromanol [mitochondria] + acetyl-CoA [mitochondria] + AMP [mitochondria] + H2O2 [mitochondria] + NADH [mitochondria] + PPi [mitochondria]. (No11), encoded by HSD17B4.
- 1.8769e-05 prot_P55084 [extracellular] + pmet_HMR_6451 [mitochondria] => 5-carboxy-gamma-chromanol [mitochondria] + acetyl-CoA [mitochondria] + AMP [mitochondria] + H2O2 [mitochondria] + NADH [mitochondria] + PPi [mitochondria]. (No12), encoded by HADHB.
- 1.5288e-07 prot_Q16836 [extracellular] + pmet_HMR_6451 [mitochondria] => 5-carboxy-gamma-chromanol [mitochondria] + acetyl-CoA [mitochondria] + AMP [mitochondria] + H2O2 [mitochondria] + NADH [mitochondria] + PPi [mitochondria]. (No13), encoded by HADH.
- 0.0095785 prot_O14975 [extracellular] + pmet_HMR_6451 [mitochondria] => 5-carboxy-gamma-chromanol [mitochondria] + acetyl-CoA [mitochondria] + AMP [mitochondria] + H2O2 [mitochondria] + NADH [mitochondria] + PPi [mitochondria]. (No14), encoded by SLC27A2.
- 4.6296e-05 prot_Q5K4L6 [extracellular] + pmet_HMR_6451 [mitochondria] => 5-carboxy-gamma-chromanol [mitochondria] + acetyl-CoA [mitochondria] + AMP [mitochondria] + H2O2 [mitochondria] + NADH [mitochondria] + PPi [mitochondria]. (No15), encoded by SLC27A3.
- 4.6296e-05 prot_Q4L235 [extracellular] + pmet_HMR_6451 [mitochondria] => 5-carboxy-gamma-chromanol [mitochondria] + acetyl-CoA [mitochondria] + AMP [mitochondria] + H2O2 [mitochondria] + NADH [mitochondria] + PPi [mitochondria]. (No16), encoded by AASDH.
- 12.8601 prot_Q15067 [extracellular] + pmet_HMR_6451 [mitochondria] => 5-carboxy-gamma-chromanol [mitochondria] + acetyl-CoA [mitochondria] + AMP [mitochondria] + H2O2 [mitochondria] + NADH [mitochondria] + PPi [mitochondria]. (No17), encoded by ACOX1.
- 4.6296e-05 prot_Q96CM8 [extracellular] + pmet_HMR_6451 [mitochondria] => 5-carboxy-gamma-chromanol [mitochondria] + acetyl-CoA [mitochondria] + AMP [mitochondria] + H2O2 [mitochondria] + NADH [mitochondria] + PPi [mitochondria]. (No18), encoded by ACSF2.
- 4.6296e-05 prot_Q6P1M0 [extracellular] + pmet_HMR_6451 [mitochondria] => 5-carboxy-gamma-chromanol [mitochondria] + acetyl-CoA [mitochondria] + AMP [mitochondria] + H2O2 [mitochondria] + NADH [mitochondria] + PPi [mitochondria]. (No19), encoded by SLC27A4.
- 1.8769e-05 prot_P42765 [extracellular] + pmet_HMR_6451 [mitochondria] => 5-carboxy-gamma-chromanol [mitochondria] + acetyl-CoA [mitochondria] + AMP [mitochondria] + H2O2 [mitochondria] + NADH [mitochondria] + PPi [mitochondria]. (No20), encoded by ACAA2.
- 1.0175e-05 prot_P42126 [extracellular] + pmet_HMR_6451 [mitochondria] => 5-carboxy-gamma-chromanol [mitochondria] + acetyl-CoA [mitochondria] + AMP [mitochondria] + H2O2 [mitochondria] + NADH [mitochondria] + PPi [mitochondria]. (No21), encoded by ECI1.
- 4.6296e-05 prot_Q4G176 [extracellular] + pmet_HMR_6451 [mitochondria] => 5-carboxy-gamma-chromanol [mitochondria] + acetyl-CoA [mitochondria] + AMP [mitochondria] + H2O2 [mitochondria] + NADH [mitochondria] + PPi [mitochondria]. (No22), encoded by ACSF3.
- 8.4175e-07 prot_Q8N9L9 [extracellular] + pmet_HMR_6451 [mitochondria] => 5-carboxy-gamma-chromanol [mitochondria] + acetyl-CoA [mitochondria] + AMP [mitochondria] + H2O2 [mitochondria] + NADH [mitochondria] + PPi [mitochondria]. (No23), encoded by ACOT4.
- 8.4175e-07 prot_Q86TX2 [extracellular] + pmet_HMR_6451 [mitochondria] => 5-carboxy-gamma-chromanol [mitochondria] + acetyl-CoA [mitochondria] + AMP [mitochondria] + H2O2 [mitochondria] + NADH [mitochondria] + PPi [mitochondria]. (No24), encoded by ACOT1.
- 1.0175e-05 prot_O75521 [extracellular] + pmet_HMR_6451 [mitochondria] => 5-carboxy-gamma-chromanol [mitochondria] + acetyl-CoA [mitochondria] + AMP [mitochondria] + H2O2 [mitochondria] + NADH [mitochondria] + PPi [mitochondria]. (No25), encoded by ECI2.
- 4.5612e-06 prot_Q9UHK6 [extracellular] + pmet_HMR_6451 [mitochondria] => 5-carboxy-gamma-chromanol [mitochondria] + acetyl-CoA [mitochondria] + AMP [mitochondria] + H2O2 [mitochondria] + NADH [mitochondria] + PPi [mitochondria]. (No26), encoded by AMACR.
- 6.4094e-05 prot_Q9NUI1 [extracellular] + pmet_HMR_6451 [mitochondria] => 5-carboxy-gamma-chromanol [mitochondria] + acetyl-CoA [mitochondria] + AMP [mitochondria] + H2O2 [mitochondria] + NADH [mitochondria] + PPi [mitochondria]. (No27), encoded by DECR2.
- 1.5288e-07 prot_Q99714 [extracellular] + pmet_HMR_6450 [mitochondria] => 7-carboxy-gamma-tocotrienol [mitochondria] + AMP [mitochondria] + H2O2 [mitochondria] + NADH [mitochondria] + PPi [mitochondria] + propanoyl-CoA [mitochondria]. (No2), encoded by HSD17B10.
- 2.3837e-06 prot_P40939 [extracellular] + pmet_HMR_6450 [mitochondria] => 7-carboxy-gamma-tocotrienol [mitochondria] + AMP [mitochondria] + H2O2 [mitochondria] + NADH [mitochondria] + PPi [mitochondria] + propanoyl-CoA [mitochondria]. (No3), encoded by HADHA.
- 12.8601 prot_O15254 [extracellular] + pmet_HMR_6450 [mitochondria] => 7-carboxy-gamma-tocotrienol [mitochondria] + AMP [mitochondria] + H2O2 [mitochondria] + NADH [mitochondria] + PPi [mitochondria] + propanoyl-CoA [mitochondria]. (No4), encoded by ACOX3.
- 8.4175e-07 prot_O00154 [extracellular] + pmet_HMR_6450 [mitochondria] => 7-carboxy-gamma-tocotrienol [mitochondria] + AMP [mitochondria] + H2O2 [mitochondria] + NADH [mitochondria] + PPi [mitochondria] + propanoyl-CoA [mitochondria]. (No5), encoded by ACOT7.
- 1.5964e-07 prot_O14734 [extracellular] + pmet_HMR_6450 [mitochondria] => 7-carboxy-gamma-tocotrienol [mitochondria] + AMP [mitochondria] + H2O2 [mitochondria] + NADH [mitochondria] + PPi [mitochondria] + propanoyl-CoA [mitochondria]. (No6), encoded by ACOT8.
- 8.4175e-07 prot_P49753 [extracellular] + pmet_HMR_6450 [mitochondria] => 7-carboxy-gamma-tocotrienol [mitochondria] + AMP [mitochondria] + H2O2 [mitochondria] + NADH [mitochondria] + PPi [mitochondria] + propanoyl-CoA [mitochondria]. (No7), encoded by ACOT2.
- 4.9017e-08 prot_P30084 [extracellular] + pmet_HMR_6450 [mitochondria] => 7-carboxy-gamma-tocotrienol [mitochondria] + AMP [mitochondria] + H2O2 [mitochondria] + NADH [mitochondria] + PPi [mitochondria] + propanoyl-CoA [mitochondria]. (No8), encoded by ECHS1.
- 4.6296e-05 prot_Q6PCB7 [extracellular] + pmet_HMR_6450 [mitochondria] => 7-carboxy-gamma-tocotrienol [mitochondria] + AMP [mitochondria] + H2O2 [mitochondria] + NADH [mitochondria] + PPi [mitochondria] + propanoyl-CoA [mitochondria]. (No9), encoded by SLC27A1.
- 1.4172e-06 prot_P51659 [extracellular] + pmet_HMR_6450 [mitochondria] => 7-carboxy-gamma-tocotrienol [mitochondria] + AMP [mitochondria] + H2O2 [mitochondria] + NADH [mitochondria] + PPi [mitochondria] + propanoyl-CoA [mitochondria]. (No10), encoded by HSD17B4.
- 1.8769e-05 prot_P55084 [extracellular] + pmet_HMR_6450 [mitochondria] => 7-carboxy-gamma-tocotrienol [mitochondria] + AMP [mitochondria] + H2O2 [mitochondria] + NADH [mitochondria] + PPi [mitochondria] + propanoyl-CoA [mitochondria]. (No11), encoded by HADHB.
- 1.5288e-07 prot_Q16836 [extracellular] + pmet_HMR_6450 [mitochondria] => 7-carboxy-gamma-tocotrienol [mitochondria] + AMP [mitochondria] + H2O2 [mitochondria] + NADH [mitochondria] + PPi [mitochondria] + propanoyl-CoA [mitochondria]. (No12), encoded by HADH.
- 0.0095785 prot_O14975 [extracellular] + pmet_HMR_6450 [mitochondria] => 7-carboxy-gamma-tocotrienol [mitochondria] + AMP [mitochondria] + H2O2 [mitochondria] + NADH [mitochondria] + PPi [mitochondria] + propanoyl-CoA [mitochondria]. (No13), encoded by SLC27A2.
- 4.6296e-05 prot_Q5K4L6 [extracellular] + pmet_HMR_6450 [mitochondria] => 7-carboxy-gamma-tocotrienol [mitochondria] + AMP [mitochondria] + H2O2 [mitochondria] + NADH [mitochondria] + PPi [mitochondria] + propanoyl-CoA [mitochondria]. (No14), encoded by SLC27A3.
- 4.6296e-05 prot_Q4L235 [extracellular] + pmet_HMR_6450 [mitochondria] => 7-carboxy-gamma-tocotrienol [mitochondria] + AMP [mitochondria] + H2O2 [mitochondria] + NADH [mitochondria] + PPi [mitochondria] + propanoyl-CoA [mitochondria]. (No15), encoded by AASDH.
- 12.8601 prot_Q15067 [extracellular] + pmet_HMR_6450 [mitochondria] => 7-carboxy-gamma-tocotrienol [mitochondria] + AMP [mitochondria] + H2O2 [mitochondria] + NADH [mitochondria] + PPi [mitochondria] + propanoyl-CoA [mitochondria]. (No16), encoded by ACOX1.
- 4.6296e-05 prot_Q96CM8 [extracellular] + pmet_HMR_6450 [mitochondria] => 7-carboxy-gamma-tocotrienol [mitochondria] + AMP [mitochondria] + H2O2 [mitochondria] + NADH [mitochondria] + PPi [mitochondria] + propanoyl-CoA [mitochondria]. (No17), encoded by ACSF2.
- 4.6296e-05 prot_Q6P1M0 [extracellular] + pmet_HMR_6450 [mitochondria] => 7-carboxy-gamma-tocotrienol [mitochondria] + AMP [mitochondria] + H2O2 [mitochondria] + NADH [mitochondria] + PPi [mitochondria] + propanoyl-CoA [mitochondria]. (No18), encoded by SLC27A4.
- 1.8769e-05 prot_P42765 [extracellular] + pmet_HMR_6450 [mitochondria] => 7-carboxy-gamma-tocotrienol [mitochondria] + AMP [mitochondria] + H2O2 [mitochondria] + NADH [mitochondria] + PPi [mitochondria] + propanoyl-CoA [mitochondria]. (No19), encoded by ACAA2.
- 4.6296e-05 prot_Q4G176 [extracellular] + pmet_HMR_6450 [mitochondria] => 7-carboxy-gamma-tocotrienol [mitochondria] + AMP [mitochondria] + H2O2 [mitochondria] + NADH [mitochondria] + PPi [mitochondria] + propanoyl-CoA [mitochondria]. (No20), encoded by ACSF3.
- 8.4175e-07 prot_Q8N9L9 [extracellular] + pmet_HMR_6450 [mitochondria] => 7-carboxy-gamma-tocotrienol [mitochondria] + AMP [mitochondria] + H2O2 [mitochondria] + NADH [mitochondria] + PPi [mitochondria] + propanoyl-CoA [mitochondria]. (No21), encoded by ACOT4.
- 8.4175e-07 prot_Q86TX2 [extracellular] + pmet_HMR_6450 [mitochondria] => 7-carboxy-gamma-tocotrienol [mitochondria] + AMP [mitochondria] + H2O2 [mitochondria] + NADH [mitochondria] + PPi [mitochondria] + propanoyl-CoA [mitochondria]. (No22), encoded by ACOT1.
- 4.5612e-06 prot_Q9UHK6 [extracellular] + pmet_HMR_6450 [mitochondria] => 7-carboxy-gamma-tocotrienol [mitochondria] + AMP [mitochondria] + H2O2 [mitochondria] + NADH [mitochondria] + PPi [mitochondria] + propanoyl-CoA [mitochondria]. (No23), encoded by AMACR.
- 1.5288e-07 prot_Q99714 [extracellular] + pmet_HMR_6448 [mitochondria] => 9-carboxy-gamma-tocotrienol [mitochondria] + acetyl-CoA [mitochondria] + AMP [mitochondria] + H2O2 [mitochondria] + NADH [mitochondria] + PPi [mitochondria]. (No2), encoded by HSD17B10.
- 2.3837e-06 prot_P40939 [extracellular] + pmet_HMR_6448 [mitochondria] => 9-carboxy-gamma-tocotrienol [mitochondria] + acetyl-CoA [mitochondria] + AMP [mitochondria] + H2O2 [mitochondria] + NADH [mitochondria] + PPi [mitochondria]. (No3), encoded by HADHA.
- 12.8601 prot_O15254 [extracellular] + pmet_HMR_6448 [mitochondria] => 9-carboxy-gamma-tocotrienol [mitochondria] + acetyl-CoA [mitochondria] + AMP [mitochondria] + H2O2 [mitochondria] + NADH [mitochondria] + PPi [mitochondria]. (No4), encoded by ACOX3.
- 8.4175e-07 prot_O00154 [extracellular] + pmet_HMR_6448 [mitochondria] => 9-carboxy-gamma-tocotrienol [mitochondria] + acetyl-CoA [mitochondria] + AMP [mitochondria] + H2O2 [mitochondria] + NADH [mitochondria] + PPi [mitochondria]. (No5), encoded by ACOT7.
- 1.5964e-07 prot_O14734 [extracellular] + pmet_HMR_6448 [mitochondria] => 9-carboxy-gamma-tocotrienol [mitochondria] + acetyl-CoA [mitochondria] + AMP [mitochondria] + H2O2 [mitochondria] + NADH [mitochondria] + PPi [mitochondria]. (No6), encoded by ACOT8.
- 6.4094e-05 prot_Q16698 [extracellular] + pmet_HMR_6448 [mitochondria] => 9-carboxy-gamma-tocotrienol [mitochondria] + acetyl-CoA [mitochondria] + AMP [mitochondria] + H2O2 [mitochondria] + NADH [mitochondria] + PPi [mitochondria]. (No7), encoded by DECR1.
- 8.4175e-07 prot_P49753 [extracellular] + pmet_HMR_6448 [mitochondria] => 9-carboxy-gamma-tocotrienol [mitochondria] + acetyl-CoA [mitochondria] + AMP [mitochondria] + H2O2 [mitochondria] + NADH [mitochondria] + PPi [mitochondria]. (No8), encoded by ACOT2.
- 4.9017e-08 prot_P30084 [extracellular] + pmet_HMR_6448 [mitochondria] => 9-carboxy-gamma-tocotrienol [mitochondria] + acetyl-CoA [mitochondria] + AMP [mitochondria] + H2O2 [mitochondria] + NADH [mitochondria] + PPi [mitochondria]. (No9), encoded by ECHS1.
- 4.6296e-05 prot_Q6PCB7 [extracellular] + pmet_HMR_6448 [mitochondria] => 9-carboxy-gamma-tocotrienol [mitochondria] + acetyl-CoA [mitochondria] + AMP [mitochondria] + H2O2 [mitochondria] + NADH [mitochondria] + PPi [mitochondria]. (No10), encoded by SLC27A1.
- 1.4172e-06 prot_P51659 [extracellular] + pmet_HMR_6448 [mitochondria] => 9-carboxy-gamma-tocotrienol [mitochondria] + acetyl-CoA [mitochondria] + AMP [mitochondria] + H2O2 [mitochondria] + NADH [mitochondria] + PPi [mitochondria]. (No11), encoded by HSD17B4.
- 1.8769e-05 prot_P55084 [extracellular] + pmet_HMR_6448 [mitochondria] => 9-carboxy-gamma-tocotrienol [mitochondria] + acetyl-CoA [mitochondria] + AMP [mitochondria] + H2O2 [mitochondria] + NADH [mitochondria] + PPi [mitochondria]. (No12), encoded by HADHB.
- 1.5288e-07 prot_Q16836 [extracellular] + pmet_HMR_6448 [mitochondria] => 9-carboxy-gamma-tocotrienol [mitochondria] + acetyl-CoA [mitochondria] + AMP [mitochondria] + H2O2 [mitochondria] + NADH [mitochondria] + PPi [mitochondria]. (No13), encoded by HADH.
- 0.0095785 prot_O14975 [extracellular] + pmet_HMR_6448 [mitochondria] => 9-carboxy-gamma-tocotrienol [mitochondria] + acetyl-CoA [mitochondria] + AMP [mitochondria] + H2O2 [mitochondria] + NADH [mitochondria] + PPi [mitochondria]. (No14), encoded by SLC27A2.
- 4.6296e-05 prot_Q5K4L6 [extracellular] + pmet_HMR_6448 [mitochondria] => 9-carboxy-gamma-tocotrienol [mitochondria] + acetyl-CoA [mitochondria] + AMP [mitochondria] + H2O2 [mitochondria] + NADH [mitochondria] + PPi [mitochondria]. (No15), encoded by SLC27A3.
- 4.6296e-05 prot_Q4L235 [extracellular] + pmet_HMR_6448 [mitochondria] => 9-carboxy-gamma-tocotrienol [mitochondria] + acetyl-CoA [mitochondria] + AMP [mitochondria] + H2O2 [mitochondria] + NADH [mitochondria] + PPi [mitochondria]. (No16), encoded by AASDH.
- 12.8601 prot_Q15067 [extracellular] + pmet_HMR_6448 [mitochondria] => 9-carboxy-gamma-tocotrienol [mitochondria] + acetyl-CoA [mitochondria] + AMP [mitochondria] + H2O2 [mitochondria] + NADH [mitochondria] + PPi [mitochondria]. (No17), encoded by ACOX1.
- 4.6296e-05 prot_Q96CM8 [extracellular] + pmet_HMR_6448 [mitochondria] => 9-carboxy-gamma-tocotrienol [mitochondria] + acetyl-CoA [mitochondria] + AMP [mitochondria] + H2O2 [mitochondria] + NADH [mitochondria] + PPi [mitochondria]. (No18), encoded by ACSF2.
- 4.6296e-05 prot_Q6P1M0 [extracellular] + pmet_HMR_6448 [mitochondria] => 9-carboxy-gamma-tocotrienol [mitochondria] + acetyl-CoA [mitochondria] + AMP [mitochondria] + H2O2 [mitochondria] + NADH [mitochondria] + PPi [mitochondria]. (No19), encoded by SLC27A4.
- 1.8769e-05 prot_P42765 [extracellular] + pmet_HMR_6448 [mitochondria] => 9-carboxy-gamma-tocotrienol [mitochondria] + acetyl-CoA [mitochondria] + AMP [mitochondria] + H2O2 [mitochondria] + NADH [mitochondria] + PPi [mitochondria]. (No20), encoded by ACAA2.
- 1.0175e-05 prot_P42126 [extracellular] + pmet_HMR_6448 [mitochondria] => 9-carboxy-gamma-tocotrienol [mitochondria] + acetyl-CoA [mitochondria] + AMP [mitochondria] + H2O2 [mitochondria] + NADH [mitochondria] + PPi [mitochondria]. (No21), encoded by ECI1.
- 4.6296e-05 prot_Q4G176 [extracellular] + pmet_HMR_6448 [mitochondria] => 9-carboxy-gamma-tocotrienol [mitochondria] + acetyl-CoA [mitochondria] + AMP [mitochondria] + H2O2 [mitochondria] + NADH [mitochondria] + PPi [mitochondria]. (No22), encoded by ACSF3.
- 8.4175e-07 prot_Q8N9L9 [extracellular] + pmet_HMR_6448 [mitochondria] => 9-carboxy-gamma-tocotrienol [mitochondria] + acetyl-CoA [mitochondria] + AMP [mitochondria] + H2O2 [mitochondria] + NADH [mitochondria] + PPi [mitochondria]. (No23), encoded by ACOT4.
- 8.4175e-07 prot_Q86TX2 [extracellular] + pmet_HMR_6448 [mitochondria] => 9-carboxy-gamma-tocotrienol [mitochondria] + acetyl-CoA [mitochondria] + AMP [mitochondria] + H2O2 [mitochondria] + NADH [mitochondria] + PPi [mitochondria]. (No24), encoded by ACOT1.
- 1.0175e-05 prot_O75521 [extracellular] + pmet_HMR_6448 [mitochondria] => 9-carboxy-gamma-tocotrienol [mitochondria] + acetyl-CoA [mitochondria] + AMP [mitochondria] + H2O2 [mitochondria] + NADH [mitochondria] + PPi [mitochondria]. (No25), encoded by ECI2.
- 4.5612e-06 prot_Q9UHK6 [extracellular] + pmet_HMR_6448 [mitochondria] => 9-carboxy-gamma-tocotrienol [mitochondria] + acetyl-CoA [mitochondria] + AMP [mitochondria] + H2O2 [mitochondria] + NADH [mitochondria] + PPi [mitochondria]. (No26), encoded by AMACR.
- 6.4094e-05 prot_Q9NUI1 [extracellular] + pmet_HMR_6448 [mitochondria] => 9-carboxy-gamma-tocotrienol [mitochondria] + acetyl-CoA [mitochondria] + AMP [mitochondria] + H2O2 [mitochondria] + NADH [mitochondria] + PPi [mitochondria]. (No27), encoded by DECR2.
- 13-carboxy-gamma-tocopherol + ATP + CoA + H+ + H2O + NAD+ + O2 => 11-carboxy-gamma-chromanol + AMP + H2O2 + NADH + PPi + propanoyl-CoA in the mitochondria. HMR_6470, no gene assigned.
- 11-carboxy-gamma-chromanol + ATP + CoA + H+ + H2O + NAD+ + O2 => pmet_HMR_6471 in the mitochondria. (arm), encoded by ACAA1 or HSD17B10 or HADHA or ACOX3 or ACOT7 or ACOT8 or ACOT2 or ECHS1 or SLC27A1 or HSD17B4 or HADHB or HADH or SLC27A2 or SLC27A3 or AASDH or ACOX1 or ACSF2 or SLC27A4 or ACAA2 or ACSF3 or ACOT4 or ACOT1 or AMACR.
- 1.8769e-05 prot_P09110 [extracellular] + pmet_HMR_6471 [mitochondria] => 9-carboxy-gamma-chromanol [mitochondria] + acetyl-CoA [mitochondria] + AMP [mitochondria] + H2O2 [mitochondria] + NADH [mitochondria] + PPi [mitochondria]. (No1), encoded by ACAA1.
- 9-carboxy-gamma-chromanol + ATP + CoA + H+ + H2O + NAD+ + O2 => pmet_HMR_6472 in the mitochondria. (arm), encoded by ACAA1 or HSD17B10 or HADHA or ACOX3 or ACOT7 or ACOT8 or ACOT2 or ECHS1 or SLC27A1 or HSD17B4 or HADHB or HADH or SLC27A2 or SLC27A3 or AASDH or ACOX1 or ACSF2 or SLC27A4 or ACAA2 or ACSF3 or ACOT4 or ACOT1 or AMACR.
- 1.8769e-05 prot_P09110 [extracellular] + pmet_HMR_6472 [mitochondria] => 7-carboxy-gamma-chromanol [mitochondria] + AMP [mitochondria] + H2O2 [mitochondria] + NADH [mitochondria] + PPi [mitochondria] + propanoyl-CoA [mitochondria]. (No1), encoded by ACAA1.
- 7-carboxy-gamma-chromanol + ATP + CoA + H+ + H2O + NAD+ + O2 => pmet_HMR_6473 in the mitochondria. (arm), encoded by ACAA1 or HSD17B10 or HADHA or ACOX3 or ACOT7 or ACOT8 or ACOT2 or ECHS1 or SLC27A1 or HSD17B4 or HADHB or HADH or SLC27A2 or SLC27A3 or AASDH or ACOX1 or ACSF2 or SLC27A4 or ACAA2 or ACSF3 or ACOT4 or ACOT1 or AMACR.
- 1.8769e-05 prot_P09110 [extracellular] + pmet_HMR_6473 [mitochondria] => 5-carboxy-gamma-chromanol [mitochondria] + acetyl-CoA [mitochondria] + AMP [mitochondria] + H2O2 [mitochondria] + NADH [mitochondria] + PPi [mitochondria]. (No1), encoded by ACAA1.
- 1.5288e-07 prot_Q99714 [extracellular] + pmet_HMR_6473 [mitochondria] => 5-carboxy-gamma-chromanol [mitochondria] + acetyl-CoA [mitochondria] + AMP [mitochondria] + H2O2 [mitochondria] + NADH [mitochondria] + PPi [mitochondria]. (No2), encoded by HSD17B10.
- 2.3837e-06 prot_P40939 [extracellular] + pmet_HMR_6473 [mitochondria] => 5-carboxy-gamma-chromanol [mitochondria] + acetyl-CoA [mitochondria] + AMP [mitochondria] + H2O2 [mitochondria] + NADH [mitochondria] + PPi [mitochondria]. (No3), encoded by HADHA.
- 12.8601 prot_O15254 [extracellular] + pmet_HMR_6473 [mitochondria] => 5-carboxy-gamma-chromanol [mitochondria] + acetyl-CoA [mitochondria] + AMP [mitochondria] + H2O2 [mitochondria] + NADH [mitochondria] + PPi [mitochondria]. (No4), encoded by ACOX3.
- 8.4175e-07 prot_O00154 [extracellular] + pmet_HMR_6473 [mitochondria] => 5-carboxy-gamma-chromanol [mitochondria] + acetyl-CoA [mitochondria] + AMP [mitochondria] + H2O2 [mitochondria] + NADH [mitochondria] + PPi [mitochondria]. (No5), encoded by ACOT7.
- 1.5964e-07 prot_O14734 [extracellular] + pmet_HMR_6473 [mitochondria] => 5-carboxy-gamma-chromanol [mitochondria] + acetyl-CoA [mitochondria] + AMP [mitochondria] + H2O2 [mitochondria] + NADH [mitochondria] + PPi [mitochondria]. (No6), encoded by ACOT8.
- 8.4175e-07 prot_P49753 [extracellular] + pmet_HMR_6473 [mitochondria] => 5-carboxy-gamma-chromanol [mitochondria] + acetyl-CoA [mitochondria] + AMP [mitochondria] + H2O2 [mitochondria] + NADH [mitochondria] + PPi [mitochondria]. (No7), encoded by ACOT2.